EMBL GEMs Marvinbryantia formatexigens DSM 14469: Pyruvate metabolism
Organism: Marvinbryantia formatexigens DSM 14469
8 reactions and 11 genes.
The model file names no subsystems; reactions are grouped by the subsystem or pathway that their identifiers have in BiGG, VMH, KEGG or MetaCyc, so a group may be only a fragment of its pathway.

- Acetate + ATP <=> Acetyl phosphate + ADP in the cytosol. Acetate kinase (EC 2.7.2.15), encoded by WP_006861191.1.
- Acetyl-CoA + Phosphate <=> Acetyl phosphate + Coenzyme A in the cytosol. Phosphotransacetylase (EC 2.3.1.8), encoded by WP_006861192.1.
- Acetol + H+ + Nicotinamide adenine dinucleotide phosphate - reduced => (S)-Propane-1,2-diol + Nicotinamide adenine dinucleotide phosphate in the cytosol. Aldose reductase (acetol), no gene assigned.
- D-Lactate + Nicotinamide adenine dinucleotide <=> H+ + Nicotinamide adenine dinucleotide - reduced + Pyruvate in the cytosol. D-lactate dehydrogenase (EC 1.1.1.28), encoded by WP_006861781.1.
- H+ + Oxaloacetate => CO2 + Pyruvate in the cytosol. Oxaloacetate decarboxylase (EC 4.1.1.3), encoded by WP_006864010.1 or WP_006864635.1 or (WP_006864634.1 and WP_006864635.1).
- Acetaldehyde + Coenzyme A + Nicotinamide adenine dinucleotide <=> Acetyl-CoA + H+ + Nicotinamide adenine dinucleotide - reduced in the cytosol. Acetaldehyde dehydrogenase (acetylating) (EC 1.2.1.10), encoded by WP_006861194.1 or WP_006861965.1.
- Acetaldehyde + H+ + Nicotinamide adenine dinucleotide - reduced => Ethanol + Nicotinamide adenine dinucleotide in the cytosol. Alcohol dehydrogenase  reverse rxn  acetaldehyde   ethanol (EC 1.1.1.71), encoded by WP_006861194.1.
- Ethanol + Nicotinamide adenine dinucleotide <=> Acetaldehyde + H+ + Nicotinamide adenine dinucleotide - reduced in the cytosol. Alcohol dehydrogenase (ethanol) (EC 1.1.1.71), encoded by WP_006861194.1 or WP_006861438.1 or WP_006861973.1 or WP_006862189.1.

Genes: WP_006861194.1, WP_006861965.1, WP_006861191.1, WP_006861438.1, WP_006861973.1, WP_006862189.1, WP_006861781.1, WP_006864010.1, WP_006864635.1, WP_006864634.1, WP_006861192.1